Andres (Talon-Jost/SynCom): taurine biosynthesis I
Organism: an organism or community that the file does not name
4 reactions and 3 genes.

1. 3-Sulfo-L-alanine carboxy-lyase (taurine-forming), EC 4.1.1.29
   H+ + L-Cysteate -> CO2 + Taurine  (cytosol)
   Genes: gnl_DSMZ_unitig_0_quiver_consensus_6863565_6864743
   KEGG R01682; MetaNetX MNXR101032

2. N,N-dimethylaniline,NADPH:oxygen oxidoreductase(N-oxide-forming), EC 1.14.13.8, 1.13.12.11
   H+ + O2 + NADPH + N,N-Dimethylaniline <-> H2O + NADP + N,N-Dimethylaniline N-oxide  (cytosol)
   Genes: gnl_DSMZ_unitig_0_quiver_consensus_4102230_4101037 or gnl_DSMZ_unitig_0_quiver_consensus_5486776_5485712
   KEGG R03344; MetaNetX MNXR108107

3. N,N,N-trimethylamine,NADPH:oxygen oxidoreductase (N-oxide-forming), EC 1.14.13.8, 1.13.12.11
   O2 + NADH + (CH3)3N -> H2O + NAD + (CH3)3NO  (cytosol)
   Genes: gnl_DSMZ_unitig_0_quiver_consensus_4102230_4101037 or gnl_DSMZ_unitig_0_quiver_consensus_5486776_5485712

4. tamoxifen,NADPH:oxygen oxidoreductase (N-oxide-forming), EC 1.14.13.8, 1.13.12.11
   O2 + NADPH + Tamoxifen <-> H2O + NADP + Tamoxifen N-oxide  (cytosol)
   Genes: gnl_DSMZ_unitig_0_quiver_consensus_4102230_4101037 or gnl_DSMZ_unitig_0_quiver_consensus_5486776_5485712
   KEGG R08266; MetaNetX MNXR111821